filtered-Reactions.tbl (DriesClose/Validation-PaRMMoSaHN): poly(ribitol phosphate) wall teichoic acid biosynthesis I (B. subtilis)
Organism: an organism or community that the file does not name
4 reactions and 2 genes.

1. UDP-N-acetyl-D-glucosamine 2-epimerase (rxn00292_c0), EC 5.1.3.14
   H2O + UDP-N-acetylglucosamine -> UDP + N-Acetyl-D-mannosamine  (cytosol)
   Genes: MAHDIM_07225
   KEGG R00414; MetaNetX MNXR105025

2. UDP-N-acetyl-D-glucosamine 2-epimerase (rxn00297_c0), EC 5.1.3.14
   UDP-N-acetylglucosamine <-> UDP-N-acetyl-D-mannosamine  (cytosol)
   Genes: MAHDIM_07225
   MetaNetX MNXR105024

3. N-acetyl-D-mannosamine N-acetylmannosaminohydrolase (rxn01953_c0), EC 5.1.3.14
   H2O + UDP-N-acetyl-D-mannosamine -> UDP + N-Acetyl-D-mannosamine  (cytosol)
   Genes: MAHDIM_07225
   MetaNetX MNXR107680

4. UDP-N-acetyl-D-glucosamine:undecaprenyl-phosphate N-acetyl-D-glucosamine phosphotransferase (rxn08040_c0), EC 2.7.8.33
   UDP-N-acetylglucosamine + Undecaprenylphosphate <-> UMP + Undecaprenyl diphospho N-acetyl-glucosamine  (cytosol)
   Genes: MAHDIM_10180

Genes: MAHDIM_07225, MAHDIM_10180